One subsystem of SRR9206489.asm1 (Gibbons-Lab/2021_microbiome_course_data), a genome-scale metabolic model of an organism or community that the file does not name: 4 reactions and 2 genes.
The model file names no subsystems; reactions are grouped by the subsystem or pathway that their identifiers have in BiGG, VMH, KEGG or MetaCyc, so a group may be only a fragment of its pathway.

reaction | equation | compartment | EC | gene rule | PMID
Alpha-glucuronidase, de-branching xylan | H2O + Xylan (4 backbone units, 1 glcur side chain) <=> D-Glucuronate + Xylotetraose | cytosol | - | - | -
Exo-xylosidase | 3 H2O + Xylotetraose <=> 4 D-Xylose | cytosol | - | k141_121_115 or k141_72_169 | -
Exo-xylosidase | 2 H2O + Xylotriose <=> 3 D-Xylose | cytosol | - | k141_121_115 or k141_72_169 | -
Exo-xylosidase | H2O + Xylobiose <=> 2 D-Xylose | cytosol | - | k141_121_115 or k141_72_169 | -

Subsystem: Xylan Metabolism